Porphyrin and chlorophyll metabolism in Gardnerella vaginalis
Subsystem of 2702.466 (emmamglass/bacterialvaginosis_interactions), a genome-scale metabolic model of Gardnerella vaginalis. It holds 7 reactions and 8 genes.
The model file names no subsystems; reactions are grouped by the subsystem or pathway that their identifiers have in BiGG, VMH, KEGG or MetaCyc, so a group may be only a fragment of its pathway.
Identifiers like fpra:CG447_11805 are KEGG genes, often of other species, which seem to stand in for this genome's matching genes.

1. S-Adenosyl-L-Methionine:Cobalt-Precorrin-5B (C1)-Methyltransferase, EC 2.1.1.195
   S-Adenosyl-L-methionine + Cobalt-precorrin 5B <-> S-Adenosyl-homocysteine + Cobalt-precorrin 6 + H+  (cytosol)
   Genes: fpra:CG447_11805 or pth:PTH_0951 or fpr:FP2_02770

2. Anaerobic Cobalt Chelatase, EC 4.99.1.3
   Co2+ + Sirohydrochlorin <-> Cobalt-precorrin 2 + 2 H+  (cytosol)
   Genes: kal:KALB_1452

3. Coproporphyrinogen-Iii:S-Adenosyl-L-Methionine Oxidoreductase(Decarboxylating), EC 1.3.98.3, 1.3.99.22
   CoproporphyrinogenIII + 2 S-Adenosyl-L-methionine <-> ProtoporphyrinogenIX + 2 5'-Deoxyadenosine + 2 CO2 + 2 L-Methionine  (cytosol)
   Genes: sth:STH483

4. Protoporphyrinogen Oxidase, EC 1.3.3.4
   3 O2 + ProtoporphyrinogenIX <-> 3 H2O2 + Protoporphyrin  (cytosol)

5. Magnesium-protoporphyrin IX chelatase, EC 6.6.1.1
   Mg + Protoporphyrin + H2O + ATP <-> Mg-protoporphyrin IX + ADP + Phosphate + 3 H+  (cytosol)
   Genes: mka:MK0192

6. (S)-4-Amino-5-oxopentanoate 4,5-aminomutase, EC 5.4.3.8
   L-Glutamate1-semialdehyde <-> 5-Aminolevulinate  (cytosol)
   Genes: ckp:ckrop_1905

7. adenosylcobyric acid synthase (glutamine-hydrolysing), EC 6.3.5.10
   Adenosyl cobyrinate diamide + 4 H2O + 4 ATP + 4 L-Glutamine <-> Adenosylcobyric acid + 4 ADP + 4 Phosphate + 4 L-Glutamate + 4 H+  (cytosol)
   Genes: fpra:CG447_11875